Organism: Homo sapiens
Category: Metabolic

Summary:
A triglyceride (TG, triacylglycerol, TAG, or triacylglyceride) is an ester derived from glycerol and three fatty acids. Triglycerides are the main constituents of body fat in humans and other animals, as well as vegetable fat. They are also present in the blood to enable the bidirectional transference of adipose fat and blood glucose from the liver, and are a major component of human skin oils. (Wikipedia) De novo biosynthesis of triglycerides is also known as the phosphatidic acid pathway, and it is mainly associated with the liver and adipose tissue. All membrane-localized enzymes are coloured dark green in the image. First, dihydroxyacetone phosphate (or glycerone phosphate) from glycolysis is used by the cytosolic enzyme glycerol-3-phosphate dehydrogenase [NAD(+)] to synthesize sn-glycerol 3-phosphate. Second, the mitochondrial outer membrane enzyme glycerol-3-phosphate acyltransferase esterifies an acyl-group to the sn-1 position of sn-glycerol 3-phosphate to form 1-acyl-sn-glycerol 3-phosphate (lysophosphatidic acid or LPA). The next three steps are localized to the endoplasmic reticulum membrane. The enzyme 1-acyl-sn-glycerol-3-phosphate acyltransferase converts LPA into phosphatidic acid (1,2-diacyl-sn-glycerol 3-phosphate) by esterifying an acyl-group to the sn-2 position of the glycerol backbone. Next, magnesium-dependent phosphatidate phosphatase catalyzes the conversion of phosphatidic acid into diacylglycerol. Last, the enzyme diacylglycerol O-acyltransferase synthesizes triacylglycerol from diacylglycerol and a fatty acyl-CoA.

Steps:
1. NADH + Dihydroxyacetone phosphate + Hydrogen Ion => NAD + Glycerol 3-phosphate; catalysed by Glycerol-3-phosphate dehydrogenase [NAD(+)], cytoplasmic (GPD1)
2. Nervonoyl-CoA + Glycerol 3-phosphate => Coenzyme A + LPA(24:1(15Z)/0:0); catalysed by Glycerol-3-phosphate acyltransferase 1, mitochondrial (GPAM)
3. LPA(24:1(15Z)/0:0) + Stearidonoyl-CoA => Coenzyme A + PA(24:1(15Z)/18:4(6Z,9Z,12Z,15Z)); catalysed by 1-acyl-sn-glycerol-3-phosphate acyltransferase alpha (AGPAT1)
4. Water + PA(24:1(15Z)/18:4(6Z,9Z,12Z,15Z)) => DG(24:1(15Z)/18:4(6Z,9Z,12Z,15Z)/0:0) + Phosphate; catalysed by Phosphatidate phosphatase LPIN1 (LPIN1)
5. DG(24:1(15Z)/18:4(6Z,9Z,12Z,15Z)/0:0) + Osbondoyl-CoA => Coenzyme A + TG(24:1(15Z)/18:4(6Z,9Z,12Z,15Z)/22:5(4Z,7Z,10Z,13Z,16Z)); catalysed by Diacylglycerol O-acyltransferase 1 (DGAT1)

Linked pathways:
Glycolysis via Dihydroxyacetone phosphate

Proteins:
Glycerol-3-phosphate acyltransferase 1, mitochondrial (GPAM, Q9HCL2); Glycerol-3-phosphate dehydrogenase [NAD(+)], cytoplasmic (GPD1, P21695); 1-acyl-sn-glycerol-3-phosphate acyltransferase alpha (AGPAT1, Q99943); Diacylglycerol O-acyltransferase 1 (DGAT1, O75907); Phosphatidate phosphatase LPIN1 (LPIN1, Q14693)

Metabolites:
Coenzyme A; DG(24:1(15Z)/18:4(6Z,9Z,12Z,15Z)/0:0); Dihydroxyacetone phosphate; Glycerol 3-phosphate; Hydrogen Ion; LPA(24:1(15Z)/0:0); NAD; NADH; Nervonoyl-CoA; Osbondoyl-CoA; PA(24:1(15Z)/18:4(6Z,9Z,12Z,15Z)); Phosphate; Stearidonoyl-CoA; TG(24:1(15Z)/18:4(6Z,9Z,12Z,15Z)/22:5(4Z,7Z,10Z,13Z,16Z)); Water

References:
PMID 18238778, PMID 21873652, PMID 16214399, PMID 8944226, PMID 24549054, PMID 7772607, PMID 14702039, PMID 17974005

Pathway: De Novo Triacylglycerol Biosynthesis TG(24:1(15Z)/18:4(6Z,9Z,12Z,15Z)/22:5(4Z,7Z,10Z,13Z,16Z)) (SMP0024069, PW024944)